Phenylalanine metabolism in Enterococcus faecalis C19315WT
Subsystem of AGORA2 Enterococcus faecalis C19315WT, a genome-scale metabolic model of Enterococcus faecalis C19315WT, version 2.01. It holds 11 reactions and 14 genes.

reaction | equation | compartment | EC | gene rule | PMID
3-deoxy-D-arabino-heptulosonate 7-phosphate synthetase | D-Erythrose 4-phosphate + H2O + Phosphoenolpyruvate -> 2-Dehydro-3-deoxy-D-arabino-heptonate 7-phosphate + phosphate | cytosol | 4.1.2.15 | unknown genes and Q9C_RS11335 | -
3-dehydroquinate synthase | 2-Dehydro-3-deoxy-D-arabino-heptonate 7-phosphate -> 3-Dehydroquinate + phosphate | cytosol | 4.2.3.4 | Q9C_RS11340 | -
3-dehydroquinate dehydratase, irreversible | 3-Dehydroquinate -> 3-Dehydroshikimate + H2O | cytosol | 4.2.1.10 | Q9C_RS12165 | -
shikimate dehydrogenase | 3-Dehydroshikimate + H+ + NADPH <-> NADP+ + Shikimate | cytosol | 1.1.1.25 | Q9C_RS11330 | -
shikimate kinase | ATP + Shikimate -> ADP + H+ + Shikimate 5-phosphate | cytosol | 2.7.1.71 | 1151191.3.1457_1.peg | -
3-phosphoshikimate 1-carboxyvinyltransferase | Phosphoenolpyruvate + Shikimate 5-phosphate <-> 5-O-(1-Carboxyvinyl)-3-phosphoshikimate + phosphate | cytosol | 2.5.1.19 | 1151191.3.1456.peg | -
chorismate synthase | 5-O-(1-Carboxyvinyl)-3-phosphoshikimate -> chorismate + phosphate | cytosol | 4.2.3.5 | 1151191.3.1454_9.peg | -
chorismate mutase | chorismate -> Prephenate | cytosol | 5.4.99.5 | 1151191.3.233_10.peg or 1151191.3.2708_10.peg or 1151191.3.999_10.peg | -
L-arogenate:2-oxoglutarate aminotransferase | L-Arogenate + Oxaloacetate <-> L-aspartate + Prephenate | cytosol | 2.6.1.57 | 1151191.3.151_21.peg or 1151191.3.2179_21.peg or 1151191.3.832_21.peg | -
prephenate dehydratase | H+ + Prephenate -> CO2 + H2O + keto-phenylpyruvate | cytosol | 4.2.1.51 | 1151191.3.1458_13.peg | -
Phenylalanine Transaminase | 2-Oxoglutarate + L-phenylalanine <-> L-glutamate + keto-phenylpyruvate | cytosol | 2.6.1.1, 2.6.1.42, 2.6.1.5, 2.6.1.57, 2.6.1.58, 2.6.1.9 | 1151191.3.151_21.peg or 1151191.3.2179_21.peg or 1151191.3.832_21.peg | -